One subsystem of Cecum.out.p_ctg.gfa.seq.fa.len.linear.fa.bin.684 (ParkinsonLab/ChickenGIT_modeling), a genome-scale metabolic model of an organism or community that the file does not name: 4 reactions and 2 genes.

reaction | equation | compartment | EC | gene rule | PMID
Glycolate:NADP+ oxidoreductase | NADP + Glycolate <-> H+ + Glyoxalate + NADPH | cytosol | 1.1.1.26 | sequence_2_62924_61992 | -
Glycolate:NAD+ oxidoreductase | NAD + Glycolate -> H+ + Glyoxalate + NADH | cytosol | 1.1.1.26 | sequence_2_62924_61992 | -
D-Glycerate:NAD+ 2-oxidoreductase | NAD + Glycerate <-> H+ + NADH + Hydroxypyruvate | cytosol | 1.1.1.26 | sequence_2_62924_61992 | -
D-Xylonate hydro-lyase | D-Xylonate -> H2O + 2-Dehydro-3-deoxy-D-xylonate | cytosol | 4.2.1.82 | sequence_1_89554_91218 | -

Subsystem: D-xylose degradation IV